NAD salvage pathway II (PNC IV cycle) in an organism or community that the file does not name
Subsystem of filtered-Reactions.tbl (DriesClose/Validation-PaRMMoSaHN), a genome-scale metabolic model of an organism or community that the file does not name. It holds 4 reactions and 2 genes.

- ATP + Nicotinamide ribonucleotide <-> PPi + NAD in the cytosol. ATP:nicotinamide-nucleotide adenylyltransferase (EC 2.7.7.18), encoded by EGBHEG_25400. KEGG R00137; MetaNetX MNXR95841.
- ATP + Nicotinate ribonucleotide <-> PPi + Deamido-NAD in the cytosol. ATP:nicotinamide-nucleotide adenylyltransferase (EC 2.7.7.18), encoded by EGBHEG_25400. KEGG R03005; MetaNetX MNXR101978.
- NH3 + ATP + Deamido-NAD -> PPi + 2 H+ + NAD + AMP in the cytosol. deamido-NAD+:ammonia ligase (AMP-forming) (EC 6.3.5.1), encoded by EGBHEG_18740. KEGG R00189; MetaNetX MNXR101897.
- H2O + ATP + L-Glutamine + Deamido-NAD -> PPi + 2 H+ + NAD + L-Glutamate + AMP in the cytosol. Deamido-NAD+:L-glutamine amido-ligase (AMP-forming) (EC 6.3.5.1), encoded by EGBHEG_18740. KEGG R00257; MetaNetX MNXR97678.